One subsystem of Post-synaptic neuron GSMM (SchroederLabWSU/ecMMU1868-TPS), a genome-scale metabolic model of Mus musculus: 12 reactions.

- Beta-Glucans [extracellular] + Glycocholate [extracellular] + 0.910841 prot_standard [cytoplasm] => Beta Glucan-Glycocholate Complex [extracellular]. Binding of betaglucans with glycocholate in the intestinal lumen, reducing serum cholsterol levels., no gene assigned.
- Beta-Glucans [extracellular] + 0.910841 prot_standard [cytoplasm] + Taurocholic acid [extracellular] => Beta Glucan-Taurocholic Acid Complex [extracellular]. Binding of betaglucans with taurocholate in the intestinal lumen, reducing serum cholsterol levels., no gene assigned.
- Beta-Glucans [extracellular] + 0.910841 prot_standard [cytoplasm] + Taurodeoxycholic Acid [extracellular] => Beta Glucan-Taurodeoxycholic Acid Complex [extracellular]. Binding of betaglucans with taurodeoxycholate in the intestinal lumen, reducing serum cholsterol levels., no gene assigned.
- Deoxycholate [extracellular] + Gums [extracellular] + 0.910841 prot_standard [cytoplasm] => Guar Gum-Deoxyxholic Acid Complex [extracellular]. Binding of guar gums with deoxyxholic acid in the intestinal lumen, reducing serum cholsterol levels., no gene assigned.
- Glycocholate [extracellular] + Gums [extracellular] + 0.910841 prot_standard [cytoplasm] => Guar Gum-Glycocholate Complex [extracellular]. Binding of guar gums with glycocholate in the intestinal lumen, reducing serum cholsterol levels., no gene assigned.
- Gums [extracellular] + 0.910841 prot_standard [cytoplasm] + Taurocholic acid [extracellular] => Guar Gum-Taurocholic Acid Complex [extracellular]. Binding of guar gums with taurocholate in the intestinal lumen, reducing serum cholsterol levels., no gene assigned.
- Deoxycholate [extracellular] + Proton [extracellular] + Pectin [extracellular] + 0.910841 prot_standard [cytoplasm] => Pectin-Deoxycholic Acid Complex [extracellular]. Binding of pectins with deoxycholic acid in the intestinal lumen, reducing serum cholsterol levels., no gene assigned.
- Glycocholate [extracellular] + Proton [extracellular] + Pectin [extracellular] + 0.910841 prot_standard [cytoplasm] => Pectin-Glycocholate Complex [extracellular]. Binding of pectins with glycocholate in the intestinal lumen, reducing serum cholsterol levels., no gene assigned.
- Proton [extracellular] + Pectin [extracellular] + 0.910841 prot_standard [cytoplasm] + Taurocholic acid [extracellular] => Pectin-Taurocholic Acid Complex [extracellular]. Binding of pectins with taurocholate in the intestinal lumen, reducing serum cholsterol levels., no gene assigned.
- Glycocholate [extracellular] + 0.910841 prot_standard [cytoplasm] + Psyllium [extracellular] => Psillium-Glycocholic Acid Complex [extracellular]. Binding of psyllium with glycocholate in the intestinal lumen, reducing serum cholsterol levels., no gene assigned.
- 0.910841 prot_standard [cytoplasm] + Psyllium [extracellular] + Taurocholic acid [extracellular] => Psyllium-Taurocholic Acid Complex [extracellular]. Binding of psyllium with taurocholate in the intestinal lumen, reducing serum cholsterol levels., no gene assigned.
- 0.910841 prot_standard [cytoplasm] + Psyllium [extracellular] + Taurodeoxycholic Acid [extracellular] => Psyllium-Taurodeoxycholic Acid Complex [extracellular]. Binding of psyllium with taurodeoxycholate in the intestinal lumen, reducing serum cholsterol levels., no gene assigned.

Subsystem: Dietary fiber binding